L_lactis_310 (DriesClose/Validation-PaRMMoSaHN): L-leucine degradation III
Organism: an organism or community that the file does not name
21 reactions and 6 genes.

reaction | equation | compartment | EC | gene rule | PMID
rxn00543_c0: Ethanol:NAD+ oxidoreductase | NAD + Ethanol <-> H+ + NADH + Acetaldehyde | cytosol | 1.1.1.1 | MAHDIM_12250 | -
rxn00763_c0: Glycerol:NAD+ oxidoreductase | NAD + Glycerol <-> H+ + NADH + D-Glyceraldehyde | cytosol | 1.1.1.1 | MAHDIM_01965 or MAHDIM_02315 or MAHDIM_10890 or MAHDIM_12250 | -
rxn00806_c0: L-Leucine:2-oxoglutarate aminotransferase | 2-Oxoglutarate + L-Leucine <-> L-Glutamate + 4MOP | cytosol | 2.6.1.42 | MAHDIM_07335 | -
rxn00903_c0: L-Valine:2-oxoglutarate aminotransferase | 2-Oxoglutarate + L-Valine <-> L-Glutamate + 3-Methyl-2-oxobutanoate | cytosol | 2.6.1.42 | MAHDIM_07335 | -
rxn01575_c0: L-Isoleucine:2-oxoglutarate aminotransferase | 2-Oxoglutarate + L-Isoleucine <-> L-Glutamate + 3MOP | cytosol | 2.6.1.42 | MAHDIM_07335 | -
rxn02748_c0: (3S)-3-Methyl-2-oxopentanoate carboxy-lyase | H+ + 3MOP -> CO2 + 2-Methylbutanal | cytosol | 4.1.1.72 | - | -
rxn01530_c0: Retinol:NAD+ oxidoreductase | NAD + Retinol <-> H+ + NADH + Retinal | cytosol | 1.1.1.1 | MAHDIM_00735 or MAHDIM_12250 | -
rxn01710_c0: Propane-1,3-diol:NAD+ 1-oxidoreductase | H+ + NADH + Propanal <-> NAD + Optal | cytosol | 1.1.1.1 | MAHDIM_12250 | -
rxn01902_c0: Phenylethylalcohol:NAD+ oxidoreductase | NAD + 2-phenylethanol <-> H+ + NADH + alpha-Tolualdehyde | cytosol | 1.1.1.1 | MAHDIM_12250 | -
rxn02996_c0: 4-Hydroxyphenylethanol:NAD+ oxidoreductase | NAD + Tyrosol <-> H+ + NADH + 4-Hydroxyphenylacetaldehyde | cytosol | 1.1.1.1 | MAHDIM_12250 | -
rxn03282_c0: rxn03282 | NAD + 5beta-Cholestane-3alpha,7alpha,26-triol <-> H+ + NADH + 3alpha,7alpha-Dihydroxy-5beta-cholestan-26-al | cytosol | 1.1.1.1 | MAHDIM_12250 | -
rxn03333_c0: 3,4-Dihydroxyphenylethyleneglycol:NAD+ oxidoreductase | NAD + 3,4-Dihydroxyphenylethyleneglycol <-> H+ + NADH + 3,4-Dihydroxymandelaldehyde | cytosol | 1.1.1.1 | MAHDIM_12250 | -
rxn03955_c0: 3-Methylbutanol:NAD(P) oxidoreductase | NAD + Isoamyl alcohol <-> H+ + NADH + 3-Methylbutanal | cytosol | 1.1.1.1 | MAHDIM_12250 | -
rxn04726_c0: 1-hydroxymethylnaphthalene:NAD+ oxidoreductase | NAD + 1-Naphthalenemethanol <-> H+ + NADH + 1-Naphthaldehyde | cytosol | 1.1.1.1 | MAHDIM_12250 | -
rxn04736_c0: (2-naphthyl)methanol:NAD+ oxidoreductase | NAD + (2-Naphthyl)methanol <-> H+ + NADH + 2-Naphthaldehyde | cytosol | 1.1.1.1 | MAHDIM_12250 | -
rxn04908_c0: Trichloroethanol:NAD+ oxidoreductase | H+ + NADH + Chloral hydrate -> H2O + NAD + Trichloroethanol | cytosol | 1.1.1.1 | MAHDIM_12250 | -
rxn11809_c0: alcophosphamide:NAD+ oxidoreductase | H+ + NADH + Aldophosphamide <-> NAD + Alcophosphamide | cytosol | 1.1.1.1 | MAHDIM_12250 | -
rxn11834_c0: 2-phenyl-1,3-propanediol monocarbamate:NAD+ oxidoreductase | NAD + 2-Phenyl-1,3-propanediol monocarbamate <-> H+ + NADH + 3-Carbamoyl-2-phenylpropionaldehyde | cytosol | 1.1.1.1 | MAHDIM_12250 | -
rxn11838_c0: 4-hydroxy-5-phenyltetrahydro-1,3-oxazin-2-one:NAD+ oxidoreductase | NAD + 4-Hydroxy-5-phenyltetrahydro-1,3-oxazin-2-one <-> H+ + NADH + 5-Phenyl-1,3-oxazinane-2,4-dione | cytosol | 1.1.1.1 | MAHDIM_12250 | -
rxn14054_c0: trans-3-Chloro-2-propene-1-ol:NAD+ oxidoreductase | NAD + trans-3-Chloro-2-propene-1-ol <-> H+ + NADH + 3-Chloroallyl aldehyde | cytosol | 1.1.1.1 | MAHDIM_12250 | -
rxn14089_c0: cis-3-Chloro-2-propene-1-ol:NAD+ oxidoreductase | NAD + cis-3-Chloro-2-propene-1-ol <-> H+ + NADH + cis-3-Chloroallyl aldehyde | cytosol | 1.1.1.1 | MAHDIM_12250 | -